A KEGG organism pathway
Organism: Planococcus halocryophilus (Prokaryotes > Bacteria > Bacilli > Planococcus) (part 2 of 2)
Genes are placed on KEGG's reference pathway by orthology. The organism may not use every step.

## Further reactions
* trans,trans-Farnesyl diphosphate <=> all-trans-Heptaprenyl diphosphate. trans,trans-Farnesyl diphosphate + 4 Isopentenyl diphosphate <=> all-trans-Heptaprenyl diphosphate + 4 Diphosphate (R09247, EC 2.5.1.30). Catalysed by heptaprenyl diphosphate synthase component 1: BBI08_05870; heptaprenyl diphosphate synthase component 2: BBI08_05860.
* Acyl-carrier protein + Malonyl-CoA <=> Malonyl-[acyl-carrier protein]. Malonyl-CoA + Acyl-carrier protein <=> CoA + Malonyl-[acyl-carrier protein] (R01626, EC 2.3.1.39). Catalysed by [acyl-carrier-protein] S-malonyltransferase: BBI08_06840.
* Acetyl-CoA <=> Malonyl-CoA. ATP + Acetyl-CoA + HCO3- <=> ADP + Orthophosphate + Malonyl-CoA (R00742, EC 6.4.1.2). Catalysed by acetyl-CoA carboxylase, biotin carboxylase subunit: BBI08_03405, BBI08_07165; acetyl-CoA carboxylase carboxyl transferase subunit alpha: BBI08_02245; acetyl-CoA carboxylase carboxyl transferase subunit beta: BBI08_02240; acetyl-CoA carboxylase biotin carboxyl carrier protein: BBI08_03400, BBI08_07160.
* Acetaldehyde <=> Acetate. Acetaldehyde + NAD+ + H2O <=> Acetate + NADH + H+ (R00710, EC 1.2.1.3). Catalysed by aldehyde dehydrogenase (NAD+): BBI08_07615, BBI08_16745.
* Acetate <=> Acetyl-CoA. ATP + Acetate + CoA <=> AMP + Diphosphate + Acetyl-CoA (R00235, EC 6.2.1.1). Catalysed by acetyl-CoA synthetase: BBI08_02070, BBI08_02130, BBI08_09830.
* Propanoyl-CoA + Acetyl-CoA <=> 2-Methylacetoacetyl-CoA. Propanoyl-CoA + Acetyl-CoA <=> CoA + 2-Methylacetoacetyl-CoA (R00927, EC 2.3.1.16). Catalysed by acetyl-CoA acyltransferase: BBI08_14830.
* cis-beta-D-Glucosyl-2-hydroxycinnamate <=> cis-2-Hydroxycinnamate. cis-beta-D-Glucosyl-2-hydroxycinnamate + H2O <=> cis-2-Hydroxycinnamate + D-Glucose (R04998, EC 3.2.1.21). Catalysed by beta-glucosidase: BBI08_12275.
* Acetaldehyde <=> Acetate. Acetaldehyde + NADP+ + H2O <=> Acetate + NADPH + H+ (R00711, EC 1.2.1.-). Catalysed by aldehyde dehydrogenase: BBI08_10645.
* Malonyl-CoA <=> Dodecanoyl-[acyl-carrier protein]. Malonyl-CoA + Acetyl-CoA <=> Dodecanoyl-[acyl-carrier protein] (R11671). Catalysed by 3-oxoacyl-[acyl-carrier protein] reductase: BBI08_06550, BBI08_06835, BBI08_14475, BBI08_16740; enoyl-[acyl-carrier protein] reductase I: BBI08_07685; [acyl-carrier-protein] S-malonyltransferase: BBI08_06840.
* L-Aspartate <=> Oxaloacetate. L-Aspartate + 2-Oxoglutarate <=> Oxaloacetate + L-Glutamate (R00355, EC 2.6.1.1). Catalysed by aspartate aminotransferase: BBI08_05725.
* Oxaloacetate <=> Phosphoenolpyruvate. ATP + Oxaloacetate <=> ADP + Phosphoenolpyruvate + CO2 (R00341, EC 4.1.1.49). Catalysed by phosphoenolpyruvate carboxykinase (ATP): BBI08_01715.
* sn-Glycerol 1-phosphate <=> Heptaprenylglyceryl phosphate. sn-Glycerol 1-phosphate + all-trans-Heptaprenyl diphosphate <=> Heptaprenylglyceryl phosphate + Diphosphate (R12699, EC 2.5.1.-). Catalysed by heptaprenylglyceryl phosphate synthase: BBI08_00135.
* Heptaprenylglycerol <=> Diacetylheptaprenylglycerol. Heptaprenylglycerol + 2 Acetyl-CoA <=> Diacetylheptaprenylglycerol + 2 CoA (R12701, EC 2.3.1.-). Catalysed by heptaprenylglycerol acetyltransferase: BBI08_00965.
* Pyruvate <=> Phosphoenolpyruvate. ATP + Pyruvate <=> ADP + Phosphoenolpyruvate (R00200, EC 2.7.1.40). Catalysed by pyruvate kinase: BBI08_02255.
* Pyruvate <=> Acetyl-CoA. Pyruvate + CoA + NAD+ <=> Acetyl-CoA + CO2 + NADH + H+ (R00209, EC 1.2.1.104). Catalysed by pyruvate dehydrogenase E1 component subunit alpha: BBI08_07380; pyruvate dehydrogenase E1 component subunit beta: BBI08_07375; dihydrolipoyl dehydrogenase: BBI08_03495, BBI08_07365; pyruvate dehydrogenase E2 component (dihydrolipoyllysine-residue acetyltransferase): BBI08_07370.
* Sinapyl alcohol <=> Syringyl lignin (R03919, EC 1.11.1.21). Catalysed by catalase-peroxidase: BBI08_12265.
* L-Tyrosine <=> 3-(4-Hydroxyphenyl)pyruvate. L-Tyrosine + 2-Oxoglutarate <=> 3-(4-Hydroxyphenyl)pyruvate + L-Glutamate (R00734, EC 2.6.1.1, 2.6.1.9). Catalysed by aspartate aminotransferase: BBI08_05725; histidinol-phosphate aminotransferase: BBI08_13970.
* Coniferyl alcohol <=> Guaiacyl lignin (R02596, EC 1.11.1.21). Catalysed by catalase-peroxidase: BBI08_12265.
* 4-Coumaryl alcohol <=> p-Hydroxyphenyl lignin (R04007, EC 1.11.1.21). Catalysed by catalase-peroxidase: BBI08_12265.
* Dimethylallyl diphosphate <=> tRNA containing 6-isopentenyladenosine. Dimethylallyl diphosphate + tRNA adenine <=> Diphosphate + tRNA containing 6-isopentenyladenosine (R01122, EC 2.5.1.75). Catalysed by tRNA dimethylallyltransferase: BBI08_06490.
* Dimethylallyl diphosphate <=> 1-Hydroxy-2-methyl-2-butenyl 4-diphosphate. Dimethylallyl diphosphate + 2 Oxidized ferredoxin + H2O <=> 1-Hydroxy-2-methyl-2-butenyl 4-diphosphate + 2 Reduced ferredoxin + 2 H+ (R08210, EC 1.17.7.4). Catalysed by 4-hydroxy-3-methylbut-2-en-1-yl diphosphate reductase: BBI08_03190.
* L-Valine <=> 3-Methyl-2-oxobutanoic acid. L-Valine + H2O + NAD+ <=> 3-Methyl-2-oxobutanoic acid + Ammonia + NADH + H+ (R01434, EC 1.4.1.9). Catalysed by leucine dehydrogenase: BBI08_03485.
* L-Isoleucine <=> (S)-3-Methyl-2-oxopentanoic acid. L-Isoleucine + NAD+ + H2O <=> (S)-3-Methyl-2-oxopentanoic acid + Ammonia + NADH + H+ (R02196, EC 1.4.1.9). Catalysed by leucine dehydrogenase: BBI08_03485.
* 2-Oxoglutarate <=> Succinyl-CoA. 2-Oxoglutarate + CoA + NAD+ <=> Succinyl-CoA + CO2 + NADH + H+ (R08549, EC 1.2.1.105). Catalysed by 2-oxoglutarate dehydrogenase E1 component: BBI08_04840; dihydrolipoyl dehydrogenase: BBI08_03495, BBI08_07365; 2-oxoglutarate dehydrogenase E2 component (dihydrolipoamide succinyltransferase): BBI08_04835.
* L-Glutamate <=> 2-Oxoglutarate. 2 L-Glutamate + NADP+ <=> L-Glutamine + 2-Oxoglutarate + NADPH + H+ (R00114, EC 1.4.1.13). Catalysed by glutamate synthase (NADPH) large chain: BBI08_10805; glutamate synthase (NADPH) small chain: BBI08_10800.
* L-Glutamate <=> L-Glutamyl 5-phosphate. ATP + L-Glutamate <=> ADP + L-Glutamyl 5-phosphate (R00239, EC 2.7.2.11). Catalysed by glutamate 5-kinase: BBI08_08770, BBI08_11940.
* Uroporphyrinogen I <=> Coproporphyrinogen I. Uroporphyrinogen I <=> Coproporphyrinogen I + 4 CO2 (R04972, EC 4.1.1.37). Catalysed by uroporphyrinogen decarboxylase: BBI08_00840.
* Coproporphyrinogen III <=> Coproporphyrin III. Coproporphyrinogen III + 3 Oxygen <=> Coproporphyrin III + 3 Hydrogen peroxide (R04178, EC 1.3.3.15). Catalysed by protoporphyrinogen/coproporphyrinogen III oxidase: BBI08_14095.
* Heme <=> Heme O. Heme + H2O + trans,trans-Farnesyl diphosphate <=> Heme O + Diphosphate (R07411, EC 2.5.1.141). Catalysed by heme o synthase: BBI08_07275.
* Heme O <=> Heme A. Heme O + H2O + 2 Acceptor <=> Heme A + 2 Reduced acceptor (R07412, EC 1.17.99.9). Catalysed by heme a synthase: BBI08_07280.
* Heme <=> 5-Oxo-delta-bilirubin. Heme + 5 Reduced acceptor + 4 Oxygen <=> 5-Oxo-delta-bilirubin + Fe2+ + Formaldehyde + 5 Acceptor + 4 H2O (R10468, EC 1.14.99.48). Catalysed by heme oxygenase (staphylobilin-producing): BBI08_11820.
* 3-Phospho-D-glycerate <=> 3-Phospho-D-glyceroyl phosphate. ATP + 3-Phospho-D-glycerate <=> ADP + 3-Phospho-D-glyceroyl phosphate (R01512, EC 2.7.2.3). Catalysed by phosphoglycerate kinase: BBI08_01070.
* 3-Phospho-D-glycerate <=> 3-Phosphonooxypyruvate. 3-Phospho-D-glycerate + NAD+ <=> 3-Phosphonooxypyruvate + NADH + H+ (R01513, EC 1.1.1.95). Catalysed by D-3-phosphoglycerate dehydrogenase / 2-oxoglutarate reductase: BBI08_10275, BBI08_12015.
* L-Serine <=> Pyruvate. L-Serine <=> Pyruvate + Ammonia (R00220, EC 4.3.1.17, 4.3.1.19). Catalysed by L-serine dehydratase: BBI08_06860, BBI08_06865; threonine dehydratase: BBI08_03710, BBI08_14315, eutB (BBI08_16650).
* L-Serine <=> O-Phospho-L-serine. O-Phospho-L-serine + H2O <=> L-Serine + Orthophosphate (R00582, EC 3.1.3.3). Catalysed by phosphoserine phosphatase: BBI08_10270.
* L-Cystathionine <=> L-Cysteine. L-Cystathionine + H2O <=> L-Cysteine + Ammonia + 2-Oxobutanoate (R01001, EC 4.4.1.1). Catalysed by cystathionine gamma-lyase / homocysteine desulfhydrase: BBI08_09600.
* L-Cystathionine <=> L-Homocysteine. L-Cystathionine + H2O <=> L-Homocysteine + Ammonia + Pyruvate (R01286, EC 4.4.1.13). Catalysed by cysteine-S-conjugate beta-lyase: BBI08_08240; cysteine-S-conjugate beta-lyase: BBI08_10475, BBI08_11390.
* L-Homocysteine <=> L-Methionine. 5-Methyltetrahydrofolate + L-Homocysteine <=> Tetrahydrofolate + L-Methionine (R00946, EC 2.1.1.13). Catalysed by 5-methyltetrahydrofolate--homocysteine methyltransferase: BBI08_15455; methionine synthase / methylenetetrahydrofolate reductase (NADH): BBI08_15450.
* 2-(2'-Methylthio)ethylmalic acid <=> 3-(2'-Methylthio)ethylmalic acid (R08620, EC 4.2.1.170). Catalysed by 3-isopropylmalate/(R)-2-methylmalate dehydratase large subunit: BBI08_13140.
* 2-Oxo-5-methylthiopentanoic acid <=> Homomethionine. 2-Oxo-5-methylthiopentanoic acid + L-Amino acid <=> Homomethionine + 2-Oxo acid (R08622, EC 2.6.1.-). Catalysed by branched-chain amino acid aminotransferase: BBI08_11965, BBI08_13110.
* D-Glycerate <=> 2-Phospho-D-glycerate. D-Glycerate + ATP <=> 2-Phospho-D-glycerate + ADP (R08572, EC 2.7.1.165). Catalysed by glycerate 2-kinase: BBI08_16165.
* 2-Phospho-D-glycerate <=> Phosphoenolpyruvate. 2-Phospho-D-glycerate <=> Phosphoenolpyruvate + H2O (R00658, EC 4.2.1.11). Catalysed by enolase 1/2/3: BBI08_01085.
* 2-Phospho-D-glycerate <=> 3-Phospho-D-glycerate (R01518, EC 5.4.2.11, 5.4.2.12). Catalysed by 2,3-bisphosphoglycerate-dependent phosphoglycerate mutase: BBI08_10405; 2,3-bisphosphoglycerate-independent phosphoglycerate mutase: BBI08_01080; 2,3-bisphosphoglycerate-dependent phosphoglycerate mutase: BBI08_11815.
* Ammonia <=> L-Glutamine. L-Glutamine + H2O <=> L-Glutamate + Ammonia (R00256, EC 3.5.1.2, 6.3.5.5). Catalysed by glutaminase: BBI08_09980; carbamoyl-phosphate synthase large subunit: BBI08_07010, BBI08_12800; carbamoyl-phosphate synthase small subunit: BBI08_07015, BBI08_12805; phosphoribosylformylglycinamidine synthase subunit PurQ / glutaminase: BBI08_00080.
* L-Proline <=> (S)-1-Pyrroline-5-carboxylate. L-Proline + NAD+ <=> (S)-1-Pyrroline-5-carboxylate + NADH + H+ (R01248, EC 1.5.1.2). Catalysed by pyrroline-5-carboxylate reductase: BBI08_03570.
* L-Proline <=> (S)-1-Pyrroline-5-carboxylate. L-Proline + NADP+ <=> (S)-1-Pyrroline-5-carboxylate + NADPH + H+ (R01251, EC 1.5.1.2). Catalysed by pyrroline-5-carboxylate reductase: BBI08_03570.
* L-Proline <=> (S)-1-Pyrroline-5-carboxylate. L-Proline + Quinone <=> (S)-1-Pyrroline-5-carboxylate + Hydroquinone (R01253, EC 1.5.5.2). Catalysed by proline dehydrogenase: BBI08_04615, BBI08_14165.
* ATP + Glycerol <=> ADP + sn-Glycerol 3-phosphate (R00847, EC 2.7.1.30). Catalysed by glycerol kinase: BBI08_08470.
* Links D-Glyceraldehyde and D-Glycerate. D-Glyceraldehyde + NAD+ + H2O <=> D-Glycerate + NADH + H+ (R01752, EC 1.2.1.3). Catalysed by aldehyde dehydrogenase (NAD+): BBI08_07615, BBI08_16745.
* CDP-diacylglycerol <=> Phosphatidylserine. CDP-diacylglycerol + L-Serine <=> CMP + Phosphatidylserine (R01800, EC 2.7.8.8). Catalysed by CDP-diacylglycerol---serine O-phosphatidyltransferase: BBI08_02955.
* Phosphatidylserine <=> Phosphatidylethanolamine. Phosphatidylserine <=> Phosphatidylethanolamine + CO2 (R02055, EC 4.1.1.65). Catalysed by phosphatidylserine decarboxylase: BBI08_02960.
* Phosphatidate <=> CDP-diacylglycerol. CTP + Phosphatidate <=> Diphosphate + CDP-diacylglycerol (R01799, EC 2.7.7.41). Catalysed by phosphatidate cytidylyltransferase: BBI08_06685.
* Phosphatidate <=> 1-Acyl-sn-glycerol 3-phosphate. Phosphatidate + CoA <=> 1-Acyl-sn-glycerol 3-phosphate + Acyl-CoA (R02241, EC 2.3.1.51). Catalysed by 1-acyl-sn-glycerol-3-phosphate acyltransferase: BBI08_04915, BBI08_05920.
* 1,2-Diacyl-sn-glycerol <=> Phosphatidate. ATP + 1,2-Diacyl-sn-glycerol <=> ADP + Phosphatidate (R02240, EC 2.7.1.107). Catalysed by diacylglycerol kinase (ATP): BBI08_00175, BBI08_01970.
* Links 1,2-Diacyl-sn-glycerol and Sulfoquinovosyldiacylglycerol. UDP-6-sulfoquinovose + 1,2-Diacyl-sn-glycerol <=> Sulfoquinovosyldiacylglycerol + UDP (R06867). Catalysed by sulfoquinovosyltransferase: BBI08_16485.
* ADP <=> ATP. ATP + NDP <=> ADP + Nucleoside triphosphate (R00331, EC 2.7.4.6). Catalysed by nucleoside-diphosphate kinase: BBI08_05855.
* L-Ornithine <=> L-Glutamate 5-semialdehyde. L-Ornithine + 2-Oxoglutarate <=> L-Glutamate 5-semialdehyde + L-Glutamate (R00667, EC 2.6.1.13). Catalysed by ornithine--oxo-acid transaminase: BBI08_01500.
* L-Glutamate 5-semialdehyde <=> L-Glutamyl 5-phosphate. L-Glutamate 5-semialdehyde + Orthophosphate + NADP+ <=> L-Glutamyl 5-phosphate + NADPH + H+ (R03313, EC 1.2.1.41). Catalysed by glutamate-5-semialdehyde dehydrogenase: BBI08_08765, BBI08_11935.
* S-Adenosylmethioninamine + Putrescine <=> Spermidine. S-Adenosylmethioninamine + Putrescine <=> 5'-Methylthioadenosine + Spermidine (R01920, EC 2.5.1.16). Catalysed by spermidine synthase: BBI08_09480.
* sn-Glycerol 3-phosphate <=> Glycerone phosphate. sn-Glycerol 3-phosphate + NAD+ <=> Glycerone phosphate + NADH + H+ (R00842, EC 1.1.1.94). Catalysed by glycerol-3-phosphate dehydrogenase (NAD(P)+): BBI08_05900.
* sn-Glycerol 3-phosphate <=> Glycerone phosphate. sn-Glycerol 3-phosphate + NADP+ <=> Glycerone phosphate + NADPH + H+ (R00844, EC 1.1.1.94). Catalysed by glycerol-3-phosphate dehydrogenase (NAD(P)+): BBI08_05900.
* sn-Glycerol 3-phosphate <=> Glycerone phosphate. sn-Glycerol 3-phosphate + FAD <=> Glycerone phosphate + FADH2 (R00848, EC 1.1.5.3). Catalysed by glycerol-3-phosphate dehydrogenase: BBI08_08465.
* sn-Glycerol 3-phosphate <=> 1-Acyl-sn-glycerol 3-phosphate. Acyl phosphate + sn-Glycerol 3-phosphate <=> 1-Acyl-sn-glycerol 3-phosphate + Orthophosphate (R12241, EC 2.3.1.275). Catalysed by acyl phosphate:glycerol-3-phosphate acyltransferase: BBI08_03690, BBI08_09680, BBI08_09870.
* D-Ribulose 5-phosphate <=> D-Xylulose 5-phosphate (R01529, EC 5.1.3.1). Catalysed by ribulose-phosphate 3-epimerase: BBI08_06890.
* 2-Polyprenyl-6-methoxy-1,4-benzoquinone <=> 2-Polyprenyl-3-methyl-6-methoxy-1,4-benzoquinone. 2-Polyprenyl-6-methoxy-1,4-benzoquinone + S-Adenosyl-L-methionine <=> 2-Polyprenyl-3-methyl-6-methoxy-1,4-benzoquinone + S-Adenosyl-L-homocysteine (R08774). Catalysed by demethylmenaquinone methyltransferase / 2-methoxy-6-polyprenyl-1,4-benzoquinol methylase: BBI08_05865.
* D-Fructose 6-phosphate <=> D-Fructose 1,6-bisphosphate. ATP + D-Fructose 6-phosphate <=> ADP + D-Fructose 1,6-bisphosphate (R00756, EC 2.7.1.11). Catalysed by 6-phosphofructokinase 1: BBI08_02250.
* D-Fructose 1,6-bisphosphate <=> Glycerone phosphate + D-Glyceraldehyde 3-phosphate (R01068, EC 4.1.2.13). Catalysed by fructose-bisphosphate aldolase, class I: BBI08_16360; fructose-bisphosphate aldolase, class II: BBI08_09325.
* D-Glyceraldehyde 3-phosphate <=> Glycerone phosphate (R01015, EC 5.3.1.1). Catalysed by triosephosphate isomerase (TIM): BBI08_01075.
* D-Glyceraldehyde 3-phosphate <=> 3-Phospho-D-glyceroyl phosphate. D-Glyceraldehyde 3-phosphate + Orthophosphate + NAD+ <=> 3-Phospho-D-glyceroyl phosphate + NADH + H+ (R01061, EC 1.2.1.12, 1.2.1.59). Catalysed by glyceraldehyde 3-phosphate dehydrogenase (phosphorylating): BBI08_01065; glyceraldehyde-3-phosphate dehydrogenase (NAD(P)+) (phosphorylating): BBI08_02325.
* D-Glyceraldehyde 3-phosphate <=> 3-Phospho-D-glyceroyl phosphate. D-Glyceraldehyde 3-phosphate + Orthophosphate + NADP+ <=> 3-Phospho-D-glyceroyl phosphate + NADPH + H+ (R01063, EC 1.2.1.59). Catalysed by glyceraldehyde-3-phosphate dehydrogenase (NAD(P)+) (phosphorylating): BBI08_02325.
* D-Glyceraldehyde 3-phosphate + D-Fructose 6-phosphate <=> D-Erythrose 4-phosphate + D-Xylulose 5-phosphate. D-Fructose 6-phosphate + D-Glyceraldehyde 3-phosphate <=> D-Erythrose 4-phosphate + D-Xylulose 5-phosphate (R01067, EC 2.2.1.1). Catalysed by transketolase: BBI08_06110.
* D-Glyceraldehyde 3-phosphate + Sedoheptulose 7-phosphate <=> D-Xylulose 5-phosphate + D-Ribose 5-phosphate. Sedoheptulose 7-phosphate + D-Glyceraldehyde 3-phosphate <=> D-Ribose 5-phosphate + D-Xylulose 5-phosphate (R01641, EC 2.2.1.1). Catalysed by transketolase: BBI08_06110.
* D-Ribose 5-phosphate <=> 5-Phospho-alpha-D-ribose 1-diphosphate. ATP + D-Ribose 5-phosphate <=> AMP + 5-Phospho-alpha-D-ribose 1-diphosphate (R01049, EC 2.7.6.1). Catalysed by ribose-phosphate pyrophosphokinase: BBI08_11395, BBI08_12755.
* D-Ribose 5-phosphate <=> D-Ribulose 5-phosphate (R01056, EC 5.3.1.6). Catalysed by ribose 5-phosphate isomerase A: BBI08_12065; ribose 5-phosphate isomerase B: BBI08_09270.
* D-Glyceraldehyde 3-phosphate + Sedoheptulose 7-phosphate <=> D-Erythrose 4-phosphate + D-Fructose 6-phosphate. Sedoheptulose 7-phosphate + D-Glyceraldehyde 3-phosphate <=> D-Erythrose 4-phosphate + D-Fructose 6-phosphate (R08575, EC 2.2.1.2). Catalysed by transaldolase: BBI08_09320.
* D-Fructose 6-phosphate <=> D-Fructose 1,6-bisphosphate. D-Fructose 1,6-bisphosphate + H2O <=> D-Fructose 6-phosphate + Orthophosphate (R00762, EC 3.1.3.11). Catalysed by fructose-1,6-bisphosphatase II: BBI08_09310; fructose-1,6-bisphosphatase III: BBI08_03720.
* L-2-Aminoadipate <=> 2-Oxoadipate. L-2-Aminoadipate + 2-Oxoglutarate <=> 2-Oxoadipate + L-Glutamate (R01939, EC 2.6.1.39). Catalysed by 2-aminoadipate transaminase: BBI08_16350.
* 2-Oxoadipate <=> Glutaryl-CoA. 2-Oxoadipate + CoA + NAD+ <=> Glutaryl-CoA + CO2 + NADH + H+ (R01933, EC 1.2.1.-). Catalysed by dihydrolipoyl dehydrogenase: BBI08_03495, BBI08_07365; 2-oxoglutarate dehydrogenase E2 component (dihydrolipoamide succinyltransferase): BBI08_04835.
* Indole <=> L-Tryptophan. L-Serine + Indole <=> L-Tryptophan + H2O (R00674, EC 4.2.1.20). Catalysed by tryptophan synthase alpha chain: BBI08_14875; tryptophan synthase beta chain: BBI08_14870.
* S-Adenosyl-L-methionine <=> S-Adenosylmethioninamine. S-Adenosyl-L-methionine + H+ <=> S-Adenosylmethioninamine + CO2 (R00178, EC 4.1.1.50). Catalysed by S-adenosylmethionine decarboxylase: BBI08_02330.
* 2,3,4,5-Tetrahydrodipicolinate <=> N-Acetyl-L-2-amino-6-oxopimelate. 2,3,4,5-Tetrahydrodipicolinate + Acetyl-CoA + H2O <=> N-Acetyl-L-2-amino-6-oxopimelate + CoA (R04364, EC 2.3.1.89). Catalysed by tetrahydrodipicolinate N-acetyltransferase: BBI08_07495.
* L-Arginine <=> Urea + L-Ornithine. L-Arginine + H2O <=> L-Ornithine + Urea (R00551, EC 3.5.3.1). Catalysed by arginase: BBI08_13405.
* L-Arginine <=> Agmatine. L-Arginine <=> Agmatine + CO2 (R00566, EC 4.1.1.19). Catalysed by arginine decarboxylase: BBI08_07355.
* Agmatine <=> Putrescine. Agmatine + H2O <=> Putrescine + Urea (R01157, EC 3.5.3.11). Catalysed by agmatinase: BBI08_09475.
* Propanoyl-CoA <=> (S)-Methylmalonyl-CoA. ATP + Propanoyl-CoA + HCO3- <=> ADP + Orthophosphate + (S)-Methylmalonyl-CoA (R01859, EC 6.4.1.3). Catalysed by propionyl-CoA carboxylase beta subunit: BBI08_03545.
* Prephenate <=> 3-(4-Hydroxyphenyl)pyruvate. Prephenate + NAD+ <=> 3-(4-Hydroxyphenyl)pyruvate + CO2 + NADH + H+ (R01728, EC 1.3.1.12). Catalysed by prephenate dehydrogenase: BBI08_05835.
* Isocitrate <=> Oxalosuccinate. Isocitrate + NADP+ <=> Oxalosuccinate + NADPH + H+ (R01899, EC 1.1.1.42). Catalysed by isocitrate dehydrogenase: BBI08_02270.
* Oxalosuccinate <=> 2-Oxoglutarate. Oxalosuccinate <=> 2-Oxoglutarate + CO2 (R00268, EC 1.1.1.42). Catalysed by isocitrate dehydrogenase: BBI08_02270.
* (S)-Malate <=> Oxaloacetate. (S)-Malate + Quinone <=> Oxaloacetate + Hydroquinone (R00361, EC 1.1.5.4). Catalysed by malate dehydrogenase (quinone): BBI08_12130.
* (S)-Malate <=> Fumarate. (S)-Malate <=> Fumarate + H2O (R01082, EC 4.2.1.2). Catalysed by fumarate hydratase, class II: BBI08_14630.
* D-Glucose 1-phosphate <=> alpha-D-Glucose 6-phosphate (R00959, EC 5.4.2.2). Catalysed by phosphoglucomutase: BBI08_00655.
* alpha-D-Glucose 6-phosphate <=> beta-D-Glucose 6-phosphate (R02739, EC 5.3.1.9). Catalysed by glucose-6-phosphate isomerase: BBI08_16635.
* D-Glucono-1,5-lactone 6-phosphate <=> 6-Phospho-D-gluconate. D-Glucono-1,5-lactone 6-phosphate + H2O <=> 6-Phospho-D-gluconate (R02035, EC 3.1.1.31). Catalysed by 6-phosphogluconolactonase: BBI08_14180.
* 6-Phospho-D-gluconate <=> D-Ribulose 5-phosphate. 6-Phospho-D-gluconate + NADP+ <=> D-Ribulose 5-phosphate + CO2 + NADPH + H+ (R01528, EC 1.1.1.44). Catalysed by 6-phosphogluconate dehydrogenase: BBI08_11795.
* 6-Phospho-D-gluconate <=> D-Ribulose 5-phosphate. 6-Phospho-D-gluconate + NAD+ <=> D-Ribulose 5-phosphate + CO2 + NADH + H+ (R10221, EC 1.1.1.343). Catalysed by 6-phosphogluconate dehydrogenase: BBI08_11795.
* alpha-D-Glucose 6-phosphate <=> beta-D-Fructose 6-phosphate (R02740, EC 5.3.1.9). Catalysed by glucose-6-phosphate isomerase: BBI08_16635.
* alpha-D-Glucose 6-phosphate <=> D-Fructose 6-phosphate (R13199, EC 5.3.1.9). Catalysed by glucose-6-phosphate isomerase: BBI08_16635.
* D-Glucose 1-phosphate <=> D-Glucose 6-phosphate (R08639, EC 5.4.2.2). Catalysed by phosphoglucomutase: BBI08_00655.
* D-Glucose 6-phosphate <=> D-Glucose. ATP + D-Glucose <=> ADP + D-Glucose 6-phosphate (R00299, EC 2.7.1.2). Catalysed by glucokinase: BBI08_15640.
* D-Gluconic acid <=> 6-Phospho-D-gluconate. ATP + D-Gluconic acid <=> ADP + 6-Phospho-D-gluconate (R01737, EC 2.7.1.12). Catalysed by gluconokinase: BBI08_11785.
* D-Glucose 6-phosphate <=> D-Fructose 6-phosphate (R00771, EC 5.3.1.9). Catalysed by glucose-6-phosphate isomerase: BBI08_16635.
* 1D-myo-Inositol 3-phosphate <=> myo-Inositol. 1D-myo-Inositol 3-phosphate + H2O <=> myo-Inositol + Orthophosphate (R01187, EC 3.1.3.25). Catalysed by myo-inositol-1(or 4)-monophosphatase: BBI08_07330.
* Starch <=> D-Glucose 1-phosphate. Starch + Orthophosphate <=> Amylose + D-Glucose 1-phosphate (R02111, EC 2.4.1.1). Catalysed by glycogen phosphorylase: BBI08_14215.
* L-Homoserine <=> O-Succinyl-L-homoserine. Succinyl-CoA + L-Homoserine <=> CoA + O-Succinyl-L-homoserine (R01777, EC 2.3.1.46). Catalysed by homoserine O-acetyltransferase/O-succinyltransferase: BBI08_09860.
* O-Succinyl-L-homoserine <=> Succinate + L-Cystathionine. O-Succinyl-L-homoserine + L-Cysteine <=> L-Cystathionine + Succinate (R03260, EC 2.5.1.48). Catalysed by cystathionine gamma-synthase: BBI08_07920, BBI08_08235, BBI08_16670.
* Succinate <=> Succinyl-CoA. ATP + Succinate + CoA <=> ADP + Orthophosphate + Succinyl-CoA (R00405, EC 6.2.1.5). Catalysed by succinyl-CoA synthetase alpha subunit: BBI08_06755; succinyl-CoA synthetase beta subunit: BBI08_06760.
* Succinate <=> Fumarate. Quinone + Succinate <=> Hydroquinone + Fumarate (R02164, EC 1.3.5.1). Catalysed by succinate dehydrogenase flavoprotein subunit: BBI08_02515; succinate dehydrogenase iron-sulfur subunit: BBI08_02520; succinate dehydrogenase cytochrome b subunit: BBI08_02510.
* Succinate <=> Succinyl-CoA. Succinyl-CoA + Acetate <=> Acetyl-CoA + Succinate (R10343, EC 2.8.3.18). Catalysed by succinyl-CoA:acetate CoA-transferase: BBI08_10945, BBI08_10955.
* L-Threonine <=> 2-Oxobutanoate. L-Threonine <=> 2-Oxobutanoate + Ammonia (R00996, EC 4.3.1.19). Catalysed by threonine dehydratase: BBI08_03710, BBI08_14315, eutB.
* Penicillin <=> 6-Aminopenicillanate. Penicillin + H2O <=> Carboxylate + 6-Aminopenicillanate (R02170, EC 3.5.1.11). Catalysed by penicillin G amidase: BBI08_14930.
* Fe-coproporphyrin III <=> Coproporphyrin III. Fe-coproporphyrin III + 2 H+ <=> Coproporphyrin III + Fe2+ (R11329, EC 4.99.1.9). Catalysed by protoporphyrin/coproporphyrin ferrochelatase: BBI08_00845.
* Aminofructose 6-phosphate <=> Iminoerythrose 4-phosphate. Aminofructose 6-phosphate + D-Ribose 5-phosphate <=> Iminoerythrose 4-phosphate + Sedoheptulose 7-phosphate (R06590, EC 2.2.1.1). Catalysed by transketolase: BBI08_06110.
* 4,4'-Diaponeurosporene <=> 4,4'-Diaponeurosporenic acid. 4,4'-Diaponeurosporene + 3 Reduced acceptor + 3 Oxygen <=> 4,4'-Diaponeurosporenic acid + 3 Acceptor + 4 H2O (R07654). Catalysed by diapolycopene oxygenase: BBI08_10745, BBI08_16110.
* 4,4'-Diaponeurosporene <=> 4,4'-Diapolycopene. 4,4'-Diaponeurosporene + FAD <=> 4,4'-Diapolycopene + FADH2 (R09746, EC 1.3.8.2). Catalysed by 4,4'-diapophytoene desaturase: BBI08_10760.
* 4,4'-Diapolycopene <=> 4,4'-Diapolycopenedial. 4,4'-Diapolycopene + 4 Reduced acceptor + 4 Oxygen <=> 4,4'-Diapolycopenedial + 4 Acceptor + 6 H2O (R09671, EC 1.14.99.44). Catalysed by diapolycopene oxygenase: BBI08_10745, BBI08_16110.
* AMP <=> ADP. ATP + AMP <=> 2 ADP (R00127, EC 2.7.4.3). Catalysed by adenylate kinase: BBI08_13265.
* IMP <=> 1-(5'-Phosphoribosyl)-5-formamido-4-imidazolecarboxamide. IMP + H2O <=> 1-(5'-Phosphoribosyl)-5-formamido-4-imidazolecarboxamide (R01127, EC 3.5.4.10). Catalysed by phosphoribosylaminoimidazolecarboxamide formyltransferase / IMP cyclohydrolase: BBI08_00105.
* IMP <=> Xanthosine 5'-phosphate. IMP + NAD+ + H2O <=> Xanthosine 5'-phosphate + NADH + H+ (R01130, EC 1.1.1.205). Catalysed by IMP dehydrogenase: BBI08_12545.
* Xanthosine 5'-phosphate <=> Xanthine. Xanthosine 5'-phosphate + Diphosphate <=> Xanthine + 5-Phospho-alpha-D-ribose 1-diphosphate (R02142, EC 2.4.2.22, 2.4.2.8). Catalysed by hypoxanthine phosphoribosyltransferase: BBI08_12830; xanthine phosphoribosyltransferase: BBI08_14140.
* Xanthosine <=> Xanthine. Xanthosine + Orthophosphate <=> Xanthine + alpha-D-Ribose 1-phosphate (R02297, EC 2.4.2.1). Catalysed by purine-nucleoside phosphorylase: BBI08_04880.
* L-Asparagine <=> L-Aspartate. L-Asparagine + H2O <=> L-Aspartate + Ammonia (R00485, EC 3.5.1.1). Catalysed by L-asparaginase: BBI08_05935.
* Ethanol <=> Acetaldehyde. Ethanol + NAD+ <=> Acetaldehyde + NADH + H+ (R00754, EC 1.1.1.1). Catalysed by S-(hydroxymethyl)glutathione dehydrogenase / alcohol dehydrogenase: BBI08_05200, BBI08_11295.
* 5-Phosphoribosylamine <=> 5-Phospho-alpha-D-ribose 1-diphosphate. 5-Phosphoribosylamine + Diphosphate + L-Glutamate <=> L-Glutamine + 5-Phospho-alpha-D-ribose 1-diphosphate + H2O (R01072, EC 2.4.2.14). Catalysed by amidophosphoribosyltransferase: BBI08_00090.
* L-Leucine <=> 4-Methyl-2-oxopentanoate. L-Leucine + H2O + NAD+ <=> 4-Methyl-2-oxopentanoate + Ammonia + NADH + H+ (R01088, EC 1.4.1.9). Catalysed by leucine dehydrogenase: BBI08_03485.
* L-Leucine <=> 4-Methyl-2-oxopentanoate. L-Leucine + 2-Oxoglutarate <=> 4-Methyl-2-oxopentanoate + L-Glutamate (R01090, EC 2.6.1.42). Catalysed by branched-chain amino acid aminotransferase: BBI08_11965, BBI08_13110.
* Butanoyl-CoA <=> Crotonoyl-CoA. Butanoyl-CoA + FAD <=> FADH2 + Crotonoyl-CoA (R01175, EC 1.3.8.1, 1.3.8.7). Catalysed by butyryl-CoA dehydrogenase: BBI08_09365; acyl-CoA dehydrogenase: BBI08_10250, BBI08_14840.
* beta-D-Glucose <=> beta-D-Glucose 6-phosphate. ATP + beta-D-Glucose <=> ADP + beta-D-Glucose 6-phosphate (R01600, EC 2.7.1.2). Catalysed by glucokinase: BBI08_15640.
* Apo-[acyl-carrier protein] <=> Acyl-carrier protein. CoA + Apo-[acyl-carrier protein] <=> Adenosine 3',5'-bisphosphate + Acyl-carrier protein (R01625, EC 2.7.8.7). Catalysed by holo-[acyl-carrier protein] synthase: BBI08_15165.
* alpha-D-Glucose <=> alpha-D-Glucose 6-phosphate. ATP + alpha-D-Glucose <=> ADP + alpha-D-Glucose 6-phosphate (R01786, EC 2.7.1.2). Catalysed by glucokinase: BBI08_15640.
* Prunasin <=> Mandelonitrile. Prunasin + H2O <=> Mandelonitrile + D-Glucose (R02558, EC 3.2.1.21). Catalysed by beta-glucosidase: BBI08_12275.
* N6-Acetyl-LL-2,6-diaminoheptanedioate <=> LL-2,6-Diaminoheptanedioate. N6-Acetyl-LL-2,6-diaminoheptanedioate + H2O <=> Acetate + LL-2,6-Diaminoheptanedioate (R02733, EC 3.5.1.47). Catalysed by N-acetyldiaminopimelate deacetylase: BBI08_07490.
* Prunasin <=> Amygdalin. Prunasin + D-Glucose <=> Amygdalin + H2O (R02985, EC 3.2.1.21). Catalysed by beta-glucosidase: BBI08_12275.
* (S)-3-Hydroxybutanoyl-CoA <=> Crotonoyl-CoA. (S)-3-Hydroxybutanoyl-CoA <=> Crotonoyl-CoA + H2O (R03026, EC 4.2.1.150). Catalysed by short-chain-enoyl-CoA hydratase: BBI08_00895, BBI08_10215.
* (S)-2-Methylbutanoyl-CoA <=> 2-Methylbut-2-enoyl-CoA. (S)-2-Methylbutanoyl-CoA + Acceptor <=> 2-Methylbut-2-enoyl-CoA + Reduced acceptor (R03172, EC 1.3.8.1, 1.3.8.7). Catalysed by butyryl-CoA dehydrogenase: BBI08_09365; acyl-CoA dehydrogenase: BBI08_10250, BBI08_14840.
* Links (S)-2-Methylbutanoyl-CoA and CoA. (S)-2-Methylbutanoyl-CoA + Enzyme N6-(dihydrolipoyl)lysine <=> CoA + [Dihydrolipoyllysine-residue (2-methylpropanoyl)transferase] S-(2-methylbutanoyl)dihydrolipoyllysine (R03174, EC 2.3.1.168). Catalysed by 2-oxoisovalerate dehydrogenase E2 component (dihydrolipoyl transacylase): BBI08_03510.
* 5-Phosphoribosylamine <=> 5'-Phosphoribosylglycinamide. ATP + 5-Phosphoribosylamine + Glycine <=> ADP + Orthophosphate + 5'-Phosphoribosylglycinamide (R04144, EC 6.3.4.13). Catalysed by phosphoribosylamine---glycine ligase: BBI08_00110.
* 5'-Phosphoribosylglycinamide <=> 5'-Phosphoribosyl-N-formylglycinamide. 10-Formyltetrahydrofolate + 5'-Phosphoribosylglycinamide <=> Tetrahydrofolate + 5'-Phosphoribosyl-N-formylglycinamide (R04325, EC 2.1.2.2). Catalysed by phosphoribosylglycinamide formyltransferase 1: BBI08_00100.
* 5'-Phosphoribosyl-N-formylglycinamide <=> 2-(Formamido)-N1-(5'-phosphoribosyl)acetamidine. ATP + 5'-Phosphoribosyl-N-formylglycinamide + L-Glutamine + H2O <=> ADP + Orthophosphate + 2-(Formamido)-N1-(5'-phosphoribosyl)acetamidine + L-Glutamate (R04463, EC 6.3.5.3). Catalysed by phosphoribosylformylglycinamidine synthase subunit PurS: BBI08_00075; phosphoribosylformylglycinamidine synthase subunit PurQ / glutaminase: BBI08_00080; phosphoribosylformylglycinamidine synthase subunit PurL: BBI08_00085.
* 2-(Formamido)-N1-(5'-phosphoribosyl)acetamidine <=> Aminoimidazole ribotide. ATP + 2-(Formamido)-N1-(5'-phosphoribosyl)acetamidine <=> ADP + Orthophosphate + Aminoimidazole ribotide (R04208, EC 6.3.3.1). Catalysed by phosphoribosylformylglycinamidine cyclo-ligase: BBI08_00095.
* Aminoimidazole ribotide <=> 5-Carboxyamino-1-(5-phospho-D-ribosyl)imidazole. ATP + Aminoimidazole ribotide + HCO3- <=> ADP + Orthophosphate + 5-Carboxyamino-1-(5-phospho-D-ribosyl)imidazole (R07404, EC 6.3.4.18). Catalysed by 5-(carboxyamino)imidazole ribonucleotide synthase: BBI08_00060.
* 5-Carboxyamino-1-(5-phospho-D-ribosyl)imidazole <=> 1-(5-Phospho-D-ribosyl)-5-amino-4-imidazolecarboxylate (R07405, EC 5.4.99.18). Catalysed by 5-(carboxyamino)imidazole ribonucleotide mutase: BBI08_00055.
* 1-(5-Phospho-D-ribosyl)-5-amino-4-imidazolecarboxylate <=> 1-(5'-Phosphoribosyl)-5-amino-4-(N-succinocarboxamide)-imidazole. ATP + 1-(5-Phospho-D-ribosyl)-5-amino-4-imidazolecarboxylate + L-Aspartate <=> ADP + Orthophosphate + 1-(5'-Phosphoribosyl)-5-amino-4-(N-succinocarboxamide)-imidazole (R04591, EC 6.3.2.6). Catalysed by phosphoribosylaminoimidazole-succinocarboxamide synthase: BBI08_00070.
* 1-(5'-Phosphoribosyl)-5-amino-4-(N-succinocarboxamide)-imidazole <=> 1-(5'-Phosphoribosyl)-5-amino-4-imidazolecarboxamide. 1-(5'-Phosphoribosyl)-5-amino-4-(N-succinocarboxamide)-imidazole <=> Fumarate + 1-(5'-Phosphoribosyl)-5-amino-4-imidazolecarboxamide (R04559, EC 4.3.2.2). Catalysed by adenylosuccinate lyase: BBI08_00065.
* 1-(5'-Phosphoribosyl)-5-amino-4-imidazolecarboxamide <=> 1-(5'-Phosphoribosyl)-5-formamido-4-imidazolecarboxamide. 10-Formyltetrahydrofolate + 1-(5'-Phosphoribosyl)-5-amino-4-imidazolecarboxamide <=> Tetrahydrofolate + 1-(5'-Phosphoribosyl)-5-formamido-4-imidazolecarboxamide (R04560, EC 2.1.2.3). Catalysed by phosphoribosylaminoimidazolecarboxamide formyltransferase / IMP cyclohydrolase: BBI08_00105.
* N6-Acetyl-LL-2,6-diaminoheptanedioate <=> N-Acetyl-L-2-amino-6-oxopimelate. N6-Acetyl-LL-2,6-diaminoheptanedioate + 2-Oxoglutarate <=> N-Acetyl-L-2-amino-6-oxopimelate + L-Glutamate (R04467, EC 2.6.1.-). Catalysed by aminotransferase: BBI08_08145.
* 2-Octaprenyl-6-methoxy-1,4-benzoquinone <=> 2-Octaprenyl-3-methyl-6-methoxy-1,4-benzoquinone. 2-Octaprenyl-6-methoxy-1,4-benzoquinone + S-Adenosyl-L-methionine <=> 2-Octaprenyl-3-methyl-6-methoxy-1,4-benzoquinone + S-Adenosyl-L-homocysteine (R04990). Catalysed by demethylmenaquinone methyltransferase / 2-methoxy-6-polyprenyl-1,4-benzoquinol methylase: BBI08_05865.
* Links Sinigrin and Sinigrin-6-phosphate. Sinigrin + Protein N(pi)-phospho-L-histidine <=> Sinigrin-6-phosphate + Protein histidine (R13791, EC 2.7.1.-). Catalysed by beta-glucoside PTS system EIICBA component: BBI08_11265.
* UDP-glucose <=> D-Glucose 1-phosphate. UTP + D-Glucose 1-phosphate <=> Diphosphate + UDP-glucose (R00289, EC 2.7.7.9). Catalysed by UTP--glucose-1-phosphate uridylyltransferase: BBI08_08530, BBI08_08650, BBI08_08830.
* D-Fructose <=> D-Fructose 6-phosphate. ATP + D-Fructose <=> ADP + D-Fructose 6-phosphate (R00760, EC 2.7.1.4). Catalysed by fructokinase: BBI08_10570.
* Sucrose <=> D-Fructose. Sucrose + H2O <=> D-Fructose + D-Glucose (R00801, EC 3.2.1.20). Catalysed by alpha-glucosidase: BBI08_15665, BBI08_16335, BBI08_16645.
* Links UDP-glucose and UDP-6-sulfoquinovose. UDP-glucose + Sulfite <=> UDP-6-sulfoquinovose + H2O (R05775, EC 3.13.1.1). Catalysed by UDP-sulfoquinovose synthase: BBI08_16490.
* (S)-3-Methyl-2-oxopentanoic acid + Enzyme N6-(lipoyl)lysine <=> [Dihydrolipoyllysine-residue (2-methylpropanoyl)transferase] S-(2-methylbutanoyl)dihydrolipoyllysine + CO2 (R04225, EC 1.2.4.4). Catalysed by 2-oxoisovalerate dehydrogenase E1 component subunit alpha: BBI08_03500; 2-oxoisovalerate dehydrogenase E1 component subunit beta: BBI08_03505.
* Enzyme N6-(dihydrolipoyl)lysine + NAD+ <=> Enzyme N6-(lipoyl)lysine + NADH + H+ (R07618, EC 1.8.1.4). Catalysed by dihydrolipoyl dehydrogenase: BBI08_03495, BBI08_07365.
* Sinigrin-6-phosphate + H2O <=> Allyl isothiocyanate + Sulfate + D-Glucose 6-phosphate (R13792, EC 3.2.1.86). Catalysed by 6-phospho-beta-glucosidase: BBI08_11260.

## Other genes on the map
* BBI08_10265: nitric oxide synthase [K00491; EC 1.14.14.47]
* BBI08_06845: phosphate acyltransferase [K03621; EC 2.3.1.274]

Name of this pathway: Biosynthesis of secondary metabolites - Planococcus halocryophilus
KEGG pathway phc01110

## Modules complete in this genome
* Valine/isoleucine biosynthesis, pyruvate => valine / 2-oxobutanoate => isoleucine (M00019)
* Cysteine biosynthesis, serine => cysteine (M00021)
* Shikimate pathway, phosphoenolpyruvate + erythrose-4P => chorismate (M00022)
* C10-C20 isoprenoid biosynthesis, bacteria (M00364)
* Histidine biosynthesis, PRPP => histidine (M00026)
* Glyoxylate cycle (M00012)
* Menaquinone biosynthesis, chorismate (+ polyprenyl-PP) => menaquinol (M00116)
* Pantothenate biosynthesis, valine/L-aspartate => pantothenate (M00119)
* Threonine biosynthesis, aspartate => homoserine => threonine (M00018)
* C5 isoprenoid biosynthesis, non-mevalonate pathway (M00096)
* Leucine biosynthesis, 2-oxoisovalerate => 2-oxoisocaproate (M00432)
* dTDP-L-Rha biosynthesis, Glc-1P => dTDP-L-Rha (M00793)

## Related pathways
* Glycolysis / Gluconeogenesis; Citrate cycle (TCA cycle); Pentose phosphate pathway; Ascorbate and aldarate metabolism; Steroid biosynthesis; Ubiquinone and other terpenoid-quinone biosynthesis; Arginine biosynthesis; Purine metabolism; Alanine, aspartate and glutamate metabolism; Glycine, serine and threonine metabolism; Monobactam biosynthesis; Cysteine and methionine metabolism; Valine, leucine and isoleucine degradation; Valine, leucine and isoleucine biosynthesis; Lysine biosynthesis; Carbapenem biosynthesis; Histidine metabolism; Tryptophan metabolism; Phenylalanine, tyrosine and tryptophan biosynthesis; Novobiocin biosynthesis; Phenazine biosynthesis; Cyanoamino acid metabolism; Starch and sucrose metabolism; Streptomycin biosynthesis; Polyketide sugar unit biosynthesis; Acarbose and validamycin biosynthesis; Glycerophospholipid metabolism; alpha-Linolenic acid metabolism; Glyoxylate and dicarboxylate metabolism; Butanoate metabolism; Riboflavin metabolism; Pantothenate and CoA biosynthesis; Porphyrin metabolism; Terpenoid backbone biosynthesis; Carotenoid biosynthesis; Sesquiterpenoid and triterpenoid biosynthesis; Biosynthesis of various plant secondary metabolites
